# Cardiolipin Biosynthesis CL(18:2(9Z,12Z)/16:1(9Z)/22:5(4Z,7Z,10Z,13Z,16Z)/20:2(11Z,14Z)) (PW300576)

Organism: Mus musculus
Category: Metabolic
Propagated by homology from PW218868

## Summary
Cardiolipin (CL) is an important component of the inner mitochondrial membrane where it constitutes about 20% of the total lipid composition. It is essential for the optimal function of numerous enzymes that are involved in mitochondrial energy metabolism (Wikipedia). Cardiolipin biosynthesis occurs mainly in the mitochondria, but there also exists an alternative synthesis route for CDP-diacylglycerol that takes place in the endoplasmic reticulum. This second route may supplement this pathway. All membrane-localized enzymes are coloured dark green in the image. First, dihydroxyacetone phosphate (or glycerone phosphate) from glycolysis is used by the cytosolic enzyme glycerol-3-phosphate dehydrogenase [NAD(+)] to synthesize sn-glycerol 3-phosphate. Second, the mitochondrial outer membrane enzyme glycerol-3-phosphate acyltransferase esterifies an acyl-group to the sn-1 position of sn-glycerol 3-phosphate to form 1-acyl-sn-glycerol 3-phosphate (lysophosphatidic acid or LPA). Third, the enzyme 1-acyl-sn-glycerol-3-phosphate acyltransferase converts LPA into phosphatidic acid (PA or 1,2-diacyl-sn-glycerol 3-phosphate) by esterifying an acyl-group to the sn-2 position of the glycerol backbone. PA is then transferred to the inner mitochondrial membrane to continue cardiolipin synthesis. Fourth, magnesium-dependent phosphatidate cytidylyltransferase catalyzes the conversion of PA into CDP-diacylglycerol. Fifth, CDP-diacylglycerol--glycerol-3-phosphate 3-phosphatidyltransferase synthesizes phosphatidylglycerophosphate (PGP). Sixth, phosphatidylglycerophosphatase and protein-tyrosine phosphatase dephosphorylates PGP to form phosphatidylglycerol (PG). Last, cardiolipin synthase catalyzes the synthesis of cardiolipin by transferring a phosphatidyl group from a second CDP-diacylglycerol to PG. It requires a divalent metal cation cofactor.

## Reactions among these elements
1. Dihydroxyacetone phosphate + NADH => Glycerol 3-phosphate + NAD; catalysed by Glycerol-3-phosphate dehydrogenase [NAD(+)], cytoplasmic (Gpd1)
2. Linoleoyl-CoA + Glycerol 3-phosphate => Coenzyme A + LysoPA(18:2(9Z,12Z)/0:0); catalysed by Glycerol-3-phosphate acyltransferase (Gpam), glycerol-3-phosphate acyltransferase
3. LysoPA(18:2(9Z,12Z)/0:0) + Palmitoleyl-CoA => PA(18:2(9Z,12Z)/16:1(9Z)) + Coenzyme A; catalysed by 1-Acyl-sn-glycerol-3-phosphate acyltransferase epsilon (Agpat5)
4. Cytidine triphosphate + PA(18:2(9Z,12Z)/16:1(9Z)) => Pyrophosphate + CDP-DG(18:2(9Z,12Z)/16:1(9Z)); catalysed by Phosphatidate cytidylyltransferase 2 (Cds2)
5. CDP-DG(18:2(9Z,12Z)/16:1(9Z)) + Glycerol 3-phosphate => PGP(18:2(9Z,12Z)/16:1(9Z)) + Cytidine monophosphate; catalysed by CDP-diacylglycerol--glycerol-3-phosphate 3-phosphatidyltransferase, mitochondrial (Pgs1)

## Proteins
Glycerol-3-phosphate dehydrogenase [NAD(+)], cytoplasmic (Gpd1, P13707); Glycerol-3-phosphate dehydrogenase [NAD(+)], cytoplasmic (Gpd1, Q5DTS5); 1-Acyl-sn-glycerol-3-phosphate acyltransferase epsilon (Agpat5, Q9D1E8); 1-acyl-sn-glycerol-3-phosphate acyltransferase epsilon (Agpat5, Q8CGN6); Phosphatidate cytidylyltransferase 2 (Cds2, Q99L43); Phosphatidate cytidylyltransferase 2 (Cds2, Q6NSU1); CDP-diacylglycerol--glycerol-3-phosphate 3-phosphatidyltransferase, mitochondrial (Pgs1, Q8BHF7); CDP-diacylglycerol--glycerol-3-phosphate 3-phosphatidyltransferase, mitochondrial (Pgs1, Q8R4R7); Phosphatidylglycerophosphatase and protein-tyrosine phosphatase 1 (Ptpmt1, Q66GT5); Phosphatidylglycerophosphatase and protein-tyrosine phosphatase 1 (Ptpmt1, Q9D622); Glycerol-3-phosphate acyltransferase; Cardiolipin synthase

## Genes in the diagram
Gpam, Crls1

## Metabolites
CDP-DG(18:2(9Z,12Z)/16:1(9Z)); Coenzyme A; Cytidine monophosphate; Cytidine triphosphate; Dihydroxyacetone phosphate; Glycerol 3-phosphate; Hydrogen Ion; Linoleoyl-CoA; LysoPA(18:2(9Z,12Z)/0:0); NAD; NADH; PA(18:2(9Z,12Z)/16:1(9Z)); Palmitoleyl-CoA; PG(16:0/16:0); PGP(18:2(9Z,12Z)/16:1(9Z)); Phosphate; Pyrophosphate; Water